Mismatch repair - Streptococcus thermophilus LMD-9
KEGG pathway ste03430
Organism: Streptococcus thermophilus LMD-9 (Prokaryotes > Bacteria > Bacilli > Streptococcus)
Genes are placed on KEGG's reference pathway by orthology. The organism may not use every step.
Class: Genetic Information Processing > Replication and repair

Genes
* STER_0068: DNA mismatch repair protein MutS [K03555]
* STER_1737: DNA structure-specific ATPase involved in suppression of recombination, MutS family [K07456]
* STER_0072: DNA mismatch repair protein MutL [K03572]
* STER_0994: ATP-dependent DNA helicase PcrA [K03657; EC 5.6.2.4]
* STER_1184: Exodeoxyribonuclease VII large subunit [K03601; EC 3.1.11.6]
* STER_1183: Exodeoxyribonuclease VII small subunit [K03602; EC 3.1.11.6]
* STER_1191: exonuclease RecJ [K07462; EC 3.1.-.-]
* STER_1727: Single-stranded DNA-binding protein [K03111]
* STER_1821: Single-stranded DNA-binding protein [K03111]
* STER_1165: DNA polymerase III catalytic subunit, DnaE type [K02337; EC 2.7.7.7]
* STER_0095: DNA polymerase III catalytic subunit, PolC type [K03763; EC 2.7.7.7]
* STER_0002: DNA polymerase III, beta subunit [K02338; EC 2.7.7.7]
* STER_1138: DNA polymerase III, tau subunit [K02343; EC 2.7.7.7]
* STER_0761: DNA polymerase III, delta subunit [K02340; EC 2.7.7.7]
* STER_0527: DNA polymerase III, delta prime subunit [K02341; EC 2.7.7.7]
* STER_1513: NAD-dependent DNA ligase [K01972; EC 6.5.1.2]
